One subsystem of Path2Models BMID000000142748, a genome-scale metabolic model of Enterococcus hirae (strain ATCC 9790 / DSM 20160 / JCM 8729 / LMG 6399 / NBRC 3181 / NCIMB 6459 / NCDO 1258): 38 reactions and 43 genes.
The model assigns no subsystems; reactions are grouped by the KEGG pathway of their KEGG reaction, so a group may be only a fragment of its pathway. Arrows are two-way because the pipeline did not curate directions.

1. D-fructose-1,6-bisphosphate D-glyceraldehyde-3-phosphate-lyase (glycerone-phosphate-forming), EC 4.1.2.13
   D-fructofuranose 1,6-bisphosphate(4-) <=> D-glyceraldehyde 3-phosphate + glycerone phosphate  (intracellular)
   Genes: EHR_04570 or EHR_05280 or EHR_07870 or EHR_07910

2. D-glyceraldehyde-3-phosphate:NAD+ oxidoreductase (phosphorylating), EC 1.2.1.12, 1.2.1.13, 1.2.1.59
   H(+) + NADH(2-) + 3-phosphonato-D-glyceroyl phosphate(4-) <=> D-glyceraldehyde 3-phosphate + NAD(+) + phosphate  (intracellular)
   Genes: EHR_08390 or EHR_12390

3. D-glyceraldehyde-3-phosphate aldose-ketose-isomerase, EC 5.3.1.1
   glycerone phosphate <=> D-glyceraldehyde 3-phosphate  (intracellular)
   Genes: EHR_05285 or EHR_08400

4. D-glyceraldehyde-3-phosphate:NADP+ oxidoreductase (phosphorylating), EC 1.2.1.13, 1.2.1.59
   H(+) + 3-phosphonato-D-glyceroyl phosphate(4-) + NADPH <=> NADP(+) + D-glyceraldehyde 3-phosphate + phosphate  (intracellular)
   Genes: EHR_08390 or EHR_12390

5. Ethanol:NADP+ oxidoreductase, EC 1.1.1.1, 1.1.1.184, 1.1.1.191, 1.1.1.2, 1.1.1.21, 1.1.1.215, 1.1.1.263, 1.1.1.265, 1.1.1.283, 1.1.1.71, 1.1.1.72, 1.1.1.79, 1.1.1.91
   H(+) + NADPH + acetaldehyde <=> ethanol + NADP(+)  (intracellular)
   Genes: EHR_03695

6. ethanol:NAD+ oxidoreductase, EC 1.1.1.1, 1.1.1.6, 1.1.1.71, 1.1.1.78
   H(+) + NADH(2-) + acetaldehyde <=> ethanol + NAD(+)  (intracellular)
   Genes: EHR_03695

7. ethanol:cytochrome c oxidoreductase, EC 1.1.2.8
   2 H(+) + 2 ferrocytochrome c + acetaldehyde <=> 2 ferricytochrome c + ethanol  (intracellular)
   Genes: EHR_03695

8. ethanol:cytochrome c oxidoreductase, EC 1.1.2.7
   2 H(+) + 2 a reduced cytochrome cL + acetaldehyde <=> ethanol + 2 Cytochrome cL  (intracellular)
   Genes: EHR_03695

9. (S)-Lactate:NAD+ oxidoreductase, EC 1.1.1.27
   H(+) + NADH(2-) + pyruvate <=> (S)-lactate + NAD(+)  (intracellular)
   Genes: EHR_05760 or EHR_11930

10. enzyme N6-(dihydrolipoyl)lysine:NAD+ oxidoreductase, EC 1.8.1.4
   H(+) + NADH(2-) + Enzyme N6-(lipoyl)lysine <=> dihydrolipoylprotein + NAD(+)  (intracellular)
   Genes: EHR_12850 or EHR_12855 or EHR_12860 or EHR_12865

11. acetyl-CoA:enzyme N6-(dihydrolipoyl)lysine S-acetyltransferase, EC 2.3.1.12
   dihydrolipoylprotein + acetyl-CoA(4-) <=> CoA + [Dihydrolipoyllysine-residue acetyltransferase] S-acetyldihydrolipoyllysine  (intracellular)
   Genes: EHR_12855 or EHR_12850 or EHR_12860 or EHR_12865

12. R03270, EC 1.2.4.1
   H(+) + [Dihydrolipoyllysine-residue acetyltransferase] S-acetyldihydrolipoyllysine + Thiamine diphosphate <=> 2-Hydroxyethyl-ThPP + Enzyme N6-(lipoyl)lysine  (intracellular)
   Genes: EHR_12860 or EHR_12865 or EHR_12850 or EHR_12855

13. pyruvate:thiamin diphosphate acetaldehydetransferase (decarboxylating), EC 1.2.4.1, 2.2.1.6, 4.1.1.1
   H(+) + H(+) + pyruvate + Thiamine diphosphate <=> CO(2) + 2-Hydroxyethyl-ThPP  (intracellular)
   Genes: EHR_12860 or EHR_12865 or EHR_12850 or EHR_12855

14. pyruvate:ferredoxin 2-oxidoreductase (CoA-acetylating), EC 1.2.7.-, 1.2.7.1
   H(+) + CO(2) + reduced ferredoxin + acetyl-CoA(4-) <=> CoA + oxidized ferredoxin + pyruvate  (intracellular)
   Genes: EHR_12850 or EHR_12855 or EHR_12860 or EHR_12865 or EHR_13315 or EHR_10650

15. ATP:pyruvate 2-O-phosphotransferase, EC 2.7.1.40
   pyruvate + ATP <=> H(+) + ADP + phosphoenolpyruvate  (intracellular)
   Genes: EHR_14010 or EHR_01450

16. 2-phospho-D-glycerate hydro-lyase (phosphoenolpyruvate-forming), EC 4.2.1.11
   H2O + phosphoenolpyruvate <=> 2-phospho-D-glycerate  (intracellular)
   Genes: EHR_08405

17. 2-Phospho-D-glycerate 2,3-phosphomutase, EC 5.4.2.1, 5.4.2.4
   3-phospho-D-glycerate <=> 2-phospho-D-glycerate  (intracellular)
   Genes: EHR_01330 or EHR_02895 or EHR_04655 or EHR_10995 or EHR_12695

18. ATP:D-fructose-6-phosphate 1-phosphotransferase, EC 2.7.1.11
   H(+) + D-fructofuranose 1,6-bisphosphate(4-) + ADP <=> ATP + beta-D-fructofuranose 6-phosphate(2-)  (intracellular)
   Genes: EHR_14015

19. alpha-D-Glucose 6-phosphate ketol-isomerase, EC 5.3.1.9
   beta-D-fructofuranose 6-phosphate(2-) <=> alpha-D-glucose 6-phosphate(2-)  (intracellular)
   Genes: EHR_09755

20. Protein-N(pai)-phosphohistidine:sugar N(pai)-phosphotransferase, EC 2.7.1.69
   2 H(+) + alpha-D-glucose 6-phosphate(2-) + Protein histidine <=> D-glucopyranose + Protein N(pi)-phospho-L-histidine  (intracellular)
   Genes: EHR_03425

21. Protein-N(pai)-phosphohistidine:sugar N(pai)-phosphotransferase, EC 2.7.1.69
   2 H(+) + arbutin 6-phosphate + Protein histidine <=> hydroquinone O-beta-D-glucopyranoside + Protein N(pi)-phospho-L-histidine  (intracellular)
   Genes: EHR_03425

22. Protein-N(pai)-phosphohistidine:sugar N(pai)-phosphotransferase, EC 2.7.1.69
   2 H(+) + salicin-6-phosphate + Protein histidine <=> salicin + Protein N(pi)-phospho-L-histidine  (intracellular)
   Genes: EHR_03425

23. alpha-D-Glucose 1-phosphate 1,6-phosphomutase, EC 5.4.2.10, 5.4.2.2, 5.4.2.5, 5.4.2.6, 5.4.2.8
   alpha-D-glucose 6-phosphate(2-) <=> alpha-D-glucose 1-phosphate(2-)  (intracellular)
   Genes: EHR_08815

24. alpha-D-Glucose 6-phosphate ketol-isomerase, EC 5.1.3.15, 5.3.1.9
   alpha-D-glucose 6-phosphate(2-) <=> beta-D-glucose 6-phosphate(2-)  (intracellular)
   Genes: EHR_09755

25. D-glucose-6-phosphate aldose-ketose-isomerase, EC 5.3.1.9
   beta-D-fructofuranose 6-phosphate(2-) <=> beta-D-glucose 6-phosphate(2-)  (intracellular)
   Genes: EHR_09755

26. ATP:beta-D-glucose 6-phosphotransferase, EC 2.7.1.1, 2.7.1.2
   H(+) + beta-D-glucose 6-phosphate(2-) + ADP <=> beta-D-glucose + ATP  (intracellular)
   Genes: EHR_10100

27. D-glucose 1-epimerase, EC 5.1.3.3
   beta-D-glucose <=> alpha-D-glucose  (intracellular)
   Genes: EHR_03440 or EHR_06850

28. ATP:alpha-D-glucose 6-phosphotransferase, EC 2.7.1.1, 2.7.1.2
   H(+) + alpha-D-glucose 6-phosphate(2-) + ADP <=> ATP + alpha-D-glucose  (intracellular)
   Genes: EHR_10100

29. alpha-D-Glucose 6-phosphate phosphohydrolase, EC 3.1.3.9
   H2O + alpha-D-glucose 6-phosphate(2-) <=> phosphate + alpha-D-glucose  (intracellular)
   Genes: EHR_10100

30. Polyphosphate:D-glucose 6-phosphotransferase, EC 2.7.1.63
   an oligophosphate + alpha-D-glucose <=> an oligophosphate + alpha-D-glucose 6-phosphate(2-)  (intracellular)
   Genes: EHR_10100

31. Polyphosphate:D-glucose 6-phosphotransferase, EC 2.7.1.63
   beta-D-glucose + an oligophosphate <=> an oligophosphate + beta-D-glucose 6-phosphate(2-)  (intracellular)
   Genes: EHR_10100

32. Arbutin 6-phosphate glucohydrolase, EC 3.2.1.86
   H2O + arbutin 6-phosphate <=> hydroquinone + beta-D-glucose 6-phosphate(2-)  (intracellular)
   Genes: EHR_01505 or EHR_01575 or EHR_05320 or EHR_05965 or EHR_06485 or EHR_07210 or EHR_08790 or EHR_08795 or EHR_10955 or EHR_13245

33. Salicin 6-phosphate glucohydrolase, EC 3.2.1.86
   H2O + salicin-6-phosphate <=> salicyl alcohol + beta-D-glucose 6-phosphate(2-)  (intracellular)
   Genes: EHR_01505 or EHR_01575 or EHR_05320 or EHR_05965 or EHR_06485 or EHR_07210 or EHR_08790 or EHR_08795 or EHR_10955 or EHR_13245

34. ADP:D-glucose 6-phosphotransferase, EC 2.7.1.147
   H(+) + AMP + beta-D-glucose 6-phosphate(2-) <=> beta-D-glucose + ADP  (intracellular)
   Genes: EHR_10100

35. ADP:D-glucose 6-phosphotransferase, EC 2.7.1.147
   H(+) + AMP + alpha-D-glucose 6-phosphate(2-) <=> ADP + alpha-D-glucose  (intracellular)
   Genes: EHR_10100

36. D-Fructose-1,6-bisphosphate 1-phosphohydrolase, EC 3.1.3.11
   H2O + D-fructofuranose 1,6-bisphosphate(4-) <=> beta-D-fructofuranose 6-phosphate(2-) + phosphate  (intracellular)
   Genes: EHR_14015

37. ADP:D-fructose-6-phosphate 1-phosphotransferase, EC 2.7.1.146
   H(+) + AMP + D-fructofuranose 1,6-bisphosphate(4-) <=> ADP + beta-D-fructofuranose 6-phosphate(2-)  (intracellular)
   Genes: EHR_14015

38. ATP:3-phospho-D-glycerate 1-phosphotransferase, EC 2.7.2.3
   3-phosphonato-D-glyceroyl phosphate(4-) + ADP <=> 3-phospho-D-glycerate + ATP  (intracellular)
   Genes: EHR_08395

Genes: EHR_04570, EHR_05280, EHR_07870, EHR_07910, EHR_03695, EHR_12860, EHR_12865, EHR_12850, EHR_12855, EHR_05760, EHR_11930, EHR_14010, EHR_01450, EHR_08405, EHR_01330, EHR_02895, EHR_04655, EHR_10995, EHR_12695, EHR_08390, EHR_12390, EHR_05285, EHR_08400, EHR_14015, EHR_03425, EHR_09755, EHR_08815, EHR_10100, EHR_03440, EHR_06850, EHR_08395, EHR_01505, EHR_01575, EHR_05320, EHR_05965, EHR_06485, EHR_07210, EHR_08790, EHR_08795, EHR_10955, EHR_13245, EHR_13315, EHR_10650

Subsystem: Glycolysis / Gluconeogenesis